One subsystem of reconC (resendislab/Modeling_Heterogeneity_Cancer_Metabolism_MICOM), a genome-scale metabolic model of Homo sapiens: 3 reactions and 3 genes.

reaction | equation | compartment | EC | gene rule | PMID
catalase A, peroxisomal | 2 hydrogen peroxide => dioxygen + 2 water | peroxisome | 1.11.1.6 | CAT [HGNC:1516] | 18634816, 18634817
carboxylic acid dissociation | water + carbon dioxide <=> proton + hydrogencarbonate | mitochondrion | 4.2.1.1 | CA5A [HGNC:1377] or CA5B [HGNC:1378] | 10677517
inorganic diphosphatase, nuclear | water + diphosphate(3-) => proton + 2 hydrogenphosphate | nucleus | 3.6.1.1 | - | -

Genes: CAT, CA5A, CA5B

Subsystem: Miscellaneous